Generated by homology with MetaCyc database (JunGeng/Microbiota-D3): galactitol degradation
Organism: Amedibacillus dolichus DSM 3991
3 reactions and 4 genes.

reaction | equation | compartment | EC | gene rule | PMID
TRANS-RXN-161: transport of D-galactitol | galactitol + Hpr-pi-phospho-L-histidines => galactitol 1-phosphate + -His- | system | 2.7.1.200 | EUBDOL_RS03200 [WP_004798435.1] | -
TAGAKIN-RXN: 6-phosphotagatose kinase;D-tagatose-6-phosphate kinase | ATP + D-tagatofuranose 6-phosphate => ADP + H+ + D-tagatofuranose 1,6-bisphosphate | system | 2.7.1.144 | pfkA [WP_040462896.1] | -
TAGAALDOL-RXN: tagatose-1,6-bisphosphate aldolase;D-tagatose-1,6-bisphosphate aldolase;D-tagatose-1,6-diphosphate aldolase | D-tagatofuranose 1,6-bisphosphate => glycerone phosphate + D-glyceraldehyde 3-phosphate | system | 4.1.2.40 | EUBDOL_RS03385 [WP_004798503.1] or EUBDOL_RS09325 [WP_004800697.1] | -

Genes: EUBDOL_RS03200, pfkA, EUBDOL_RS03385, EUBDOL_RS09325